Chondroitin sulfate degradation in Homo sapiens
Subsystem of blankName (saracardoso/Metabolic_Models), a genome-scale metabolic model of Homo sapiens. It holds 44 reactions and 17 genes.

1. MAR07501
   chondroitin sulfate A (GalNAc4S-GlcA) proteoglycan + H2O => [protein]-L-serine + chondroitin sulfate A (GalNAc4S-GlcA), free chain  (lysosome)
   MetaNetX MNXR96921

2. MAR07502, EC 3.1.6.12
   chondroitin sulfate A (GalNAc4S-GlcA), free chain + H2O => chondroitin sulfate A (GalNAc4S-GlcA), degradation product 1 + H+ + sulfate  (lysosome)
   Genes: ARSB
   MetaNetX MNXR104179

3. MAR07504, EC 3.2.1.52
   chondroitin sulfate A (GalNAc4S-GlcA), degradation product 1 + H2O => chondroitin sulfate A (GalNAc4S-GlcA), degradation product 2 + N-acetylgalactosamine  (lysosome)
   Genes: HEXB or HEXD or HEXA
   MetaNetX MNXR101819

4. MAR07505, EC 3.2.1.31
   chondroitin sulfate A (GalNAc4S-GlcA), degradation product 2 + H2O => chondroitin sulfate A (GalNAc4S-GlcA), degradation product 3 + glucuronate  (lysosome)
   Genes: KL or GUSB
   MetaNetX MNXR100158

5. MAR07506, EC 3.1.6.12
   chondroitin sulfate A (GalNAc4S-GlcA), degradation product 3 + H2O => chondroitin sulfate A (GalNAc4S-GlcA), degradation product 4 + H+ + sulfate  (lysosome)
   Genes: ARSB
   MetaNetX MNXR104180

6. MAR07507, EC 3.2.1.35, 3.2.1.52
   chondroitin sulfate A (GalNAc4S-GlcA), degradation product 4 + H2O => chondroitin sulfate A (GalNAc4S-GlcA), degradation product 5 + N-acetylgalactosamine  (lysosome)
   Genes: HEXB or HYAL2 or HYAL4 or SPAM1 or HYAL1 or HEXD or HYAL3 or HEXA
   MetaNetX MNXR101828

7. MAR07508
   chondroitin sulfate A (GalNAc4S-GlcA), degradation product 5 + 4 H2O => D-xylose + 2 galactose + glucuronate + H+ + sulfate  (lysosome)
   MetaNetX MNXR101072

8. MAR07503, EC 3.2.1.35, 3.2.1.52
   chondroitin sulfate A (GalNAc4S-GlcA), free chain + 2 H2O => chondroitin sulfate A (GalNAc4S-GlcA), degradation product 2 + H+ + N-acetylgalactosamine + sulfate  (lysosome)
   Genes: HEXB or HYAL2 or HYAL4 or SPAM1 or HYAL1 or HEXD or HYAL3 or HEXA
   MetaNetX MNXR101846 Closed in the default model.

9. MAR07513
   chondroitin sulfate B - dermatan sulfate (IdoA2S-GalNAc4S) proteoglycan + H2O => [protein]-L-serine + chondroitin sulfate B - dermatan sulfate (IdoA2S-GalNAc4S), free chain  (lysosome)
   MetaNetX MNXR96922

10. MAR07514, EC 3.1.6.12
   chondroitin sulfate B - dermatan sulfate (IdoA2S-GalNAc4S), free chain + H2O => chondroitin sulfate B - dermatan sulfate (IdoA2S-GalNAc4S), degradation product 1 + H+ + sulfate  (lysosome)
   Genes: ARSB
   MetaNetX MNXR104181

11. MAR07516, EC 3.2.1.52
   chondroitin sulfate B - dermatan sulfate (IdoA2S-GalNAc4S), degradation product 1 + H2O => chondroitin sulfate B - dermatan sulfate (IdoA2S-GalNAc4S), degradation product 2 + N-acetylgalactosamine  (lysosome)
   Genes: HEXB or HEXD or HEXA
   MetaNetX MNXR101829

12. MAR07517, EC 3.1.6.13
   chondroitin sulfate B - dermatan sulfate (IdoA2S-GalNAc4S), degradation product 2 + H2O => chondroitin sulfate B - dermatan sulfate (IdoA2S-GalNAc4S), degradation product 3 + H+ + sulfate  (lysosome)
   Genes: IDS
   MetaNetX MNXR104161

13. MAR07518, EC 3.2.1.76
   chondroitin sulfate B - dermatan sulfate (IdoA2S-GalNAc4S), degradation product 3 + H2O => chondroitin sulfate A (GalNAc4S-GlcA), degradation product 3 + L-iduronic acid  (lysosome)
   Genes: IDUA
   MetaNetX MNXR100800

14. MAR07515, EC 3.2.1.35, 3.2.1.52
   chondroitin sulfate B - dermatan sulfate (IdoA2S-GalNAc4S), free chain + 2 H2O => chondroitin sulfate B - dermatan sulfate (IdoA2S-GalNAc4S), degradation product 2 + H+ + N-acetylgalactosamine + sulfate  (lysosome)
   Genes: HEXB or HYAL2 or HYAL4 or SPAM1 or HYAL1 or HEXD or HYAL3 or HEXA
   MetaNetX MNXR101850 Closed in the default model.

15. MAR07525
   chondroitin sulfate C (GalNAc6S-GlcA) proteoglycan + H2O => [protein]-L-serine + chondroitin sulfate C (GalNAc6S-GlcA), free chain  (lysosome)
   MetaNetX MNXR96923

16. MAR07526, EC 3.1.6.4, 3.2.1.18, 3.2.1.23, 3.4.16.5
   chondroitin sulfate C (GalNAc6S-GlcA), free chain + H2O => chondroitin sulfate C (GalNAc6S-GlcA), degradation product 1 + H+ + sulfate  (lysosome)
   Genes: CTSA and GALNS and GLB1 and NEU1
   MetaNetX MNXR104229

17. MAR07528, EC 3.2.1.52
   chondroitin sulfate C (GalNAc6S-GlcA), degradation product 1 + H2O => chondroitin sulfate C (GalNAc6S-GlcA), degradation product 2 + N-acetylgalactosamine  (lysosome)
   Genes: HEXB or HEXD or HEXA
   MetaNetX MNXR101830

18. MAR07529, EC 3.2.1.31
   chondroitin sulfate C (GalNAc6S-GlcA), degradation product 2 + H2O => chondroitin sulfate C (GalNAc6S-GlcA), degradation product 3 + glucuronate  (lysosome)
   Genes: KL or GUSB
   MetaNetX MNXR100159

19. MAR07530, EC 3.1.6.4, 3.2.1.18, 3.2.1.23, 3.4.16.5
   chondroitin sulfate C (GalNAc6S-GlcA), degradation product 3 + H2O => chondroitin sulfate C (GalNAc6S-GlcA), degradation product 4 + H+ + sulfate  (lysosome)
   Genes: CTSA and GALNS and GLB1 and NEU1
   MetaNetX MNXR104230

20. MAR07532, EC 3.2.1.52
   chondroitin sulfate C (GalNAc6S-GlcA), degradation product 4 + H2O => chondroitin sulfate C (GalNAc6S-GlcA), degradation product 5 + N-acetylgalactosamine  (lysosome)
   Genes: HEXB or HEXD or HEXA
   MetaNetX MNXR101831

21. MAR07533
   chondroitin sulfate C (GalNAc6S-GlcA), degradation product 5 + 4 H2O => D-xylose + 2 galactose + glucuronate + H+ + sulfate  (lysosome)
   MetaNetX MNXR101073

22. MAR07531, EC 3.2.1.52
   chondroitin sulfate C (GalNAc6S-GlcA), degradation product 3 + 2 H2O => chondroitin sulfate C (GalNAc6S-GlcA), degradation product 5 + H+ + N-acetylgalactosamine + sulfate  (lysosome)
   Genes: HEXB or HEXD or HEXA
   MetaNetX MNXR101852

23. MAR07527, EC 3.2.1.52
   chondroitin sulfate C (GalNAc6S-GlcA), free chain + 2 H2O => chondroitin sulfate C (GalNAc6S-GlcA), degradation product 2 + H+ + N-acetylgalactosamine + sulfate  (lysosome)
   Genes: HEXB or HEXD or HEXA
   MetaNetX MNXR101851

24. MAR07541
   chondroitin sulfate D (GlcNAc6S-GlcA2S) proteoglycan + H2O => [protein]-L-serine + chondroitin sulfate D (GlcNAc6S-GlcA2S), free chain  (lysosome)
   MetaNetX MNXR96924

25. MAR07542, EC 3.1.6.4, 3.2.1.18, 3.2.1.23, 3.4.16.5
   chondroitin sulfate D (GlcNAc6S-GlcA2S), free chain + H2O => chondroitin sulfate D (GlcNAc6S-GlcA2S), degradation product 1 + H+ + sulfate  (lysosome)
   Genes: CTSA and GALNS and GLB1 and NEU1
   MetaNetX MNXR104231

26. MAR07544, EC 3.2.1.52
   chondroitin sulfate D (GlcNAc6S-GlcA2S), degradation product 1 + H2O => chondroitin sulfate D (GlcNAc6S-GlcA2S), degradation product 2 + N-acetylgalactosamine  (lysosome)
   Genes: HEXB or HEXD or HEXA
   MetaNetX MNXR101832

27. MAR07545
   chondroitin sulfate D (GlcNAc6S-GlcA2S), degradation product 2 + H2O => chondroitin sulfate D (GlcNAc6S-GlcA2S), degradation product 3 + H+ + sulfate  (lysosome)
   MetaNetX MNXR104162

28. MAR07546, EC 3.2.1.31
   chondroitin sulfate D (GlcNAc6S-GlcA2S), degradation product 3 + H2O => chondroitin sulfate D (GlcNAc6S-GlcA2S), degradation product 4 + glucuronate  (lysosome)
   Genes: KL or GUSB
   MetaNetX MNXR100160

29. MAR07547, EC 3.1.6.4, 3.2.1.18, 3.2.1.23, 3.4.16.5
   chondroitin sulfate D (GlcNAc6S-GlcA2S), degradation product 4 + H2O => chondroitin sulfate D (GlcNAc6S-GlcA2S), degradation product 5 + H+ + sulfate  (lysosome)
   Genes: CTSA and GALNS and GLB1 and NEU1
   MetaNetX MNXR104232

30. MAR07549, EC 3.2.1.52
   chondroitin sulfate D (GlcNAc6S-GlcA2S), degradation product 5 + H2O => chondroitin sulfate D (GlcNAc6S-GlcA2S), degradation product 6 + N-acetylgalactosamine  (lysosome)
   Genes: HEXB or HEXD or HEXA
   MetaNetX MNXR101833

31. MAR07550
   chondroitin sulfate D (GlcNAc6S-GlcA2S), degradation product 6 + H2O => chondroitin sulfate C (GalNAc6S-GlcA), degradation product 5 + H+ + sulfate  (lysosome)
   MetaNetX MNXR104163

32. MAR07548, EC 3.2.1.52
   chondroitin sulfate D (GlcNAc6S-GlcA2S), degradation product 4 + 2 H2O => chondroitin sulfate D (GlcNAc6S-GlcA2S), degradation product 6 + H+ + N-acetylgalactosamine + sulfate  (lysosome)
   Genes: HEXB or HEXD or HEXA
   MetaNetX MNXR101854

33. MAR07543, EC 3.2.1.52
   chondroitin sulfate D (GlcNAc6S-GlcA2S), free chain + 2 H2O => chondroitin sulfate D (GlcNAc6S-GlcA2S), degradation product 2 + H+ + N-acetylgalactosamine + sulfate  (lysosome)
   Genes: HEXB or HEXD or HEXA
   MetaNetX MNXR101853

34. MAR07557
   chondroitin sulfate E (GalNAc4,6diS-GlcA) proteoglycan + H2O => [protein]-L-serine + chondroitin sulfate E (GalNAc4,6diS-GlcA), free chain  (lysosome)
   MetaNetX MNXR96925

35. MAR07558, EC 3.1.6.12
   chondroitin sulfate E (GalNAc4,6diS-GlcA), free chain + H2O => chondroitin sulfate E (GalNAc4,6diS-GlcA), degradation product 1 + H+ + sulfate  (lysosome)
   Genes: ARSB
   MetaNetX MNXR104182

36. MAR07560, EC 3.1.6.4, 3.2.1.18, 3.2.1.23, 3.4.16.5
   chondroitin sulfate E (GalNAc4,6diS-GlcA), degradation product 1 + H2O => chondroitin sulfate E (GalNAc4,6diS-GlcA), degradation product 2 + H+ + sulfate  (lysosome)
   Genes: CTSA and GALNS and GLB1 and NEU1
   MetaNetX MNXR104233

37. MAR07561, EC 3.2.1.52
   chondroitin sulfate E (GalNAc4,6diS-GlcA), degradation product 2 + H2O => chondroitin sulfate E (GalNAc4,6diS-GlcA), degradation product 3 + N-acetylgalactosamine  (lysosome)
   Genes: HEXB or HEXD or HEXA
   MetaNetX MNXR101834

38. MAR07562, EC 3.2.1.31
   chondroitin sulfate E (GalNAc4,6diS-GlcA), degradation product 3 + H2O => chondroitin sulfate E (GalNAc4,6diS-GlcA), degradation product 4 + glucuronate  (lysosome)
   Genes: KL or GUSB
   MetaNetX MNXR100161

39. MAR07563, EC 3.2.1.52
   chondroitin sulfate E (GalNAc4,6diS-GlcA), degradation product 4 + 3 H2O => chondroitin sulfate E (GalNAc4,6diS-GlcA), degradation product 7 + 2 H+ + N-acetylgalactosamine + 2 sulfate  (lysosome)
   Genes: HEXB or HEXD or HEXA
   MetaNetX MNXR101856

40. MAR07567
   chondroitin sulfate E (GalNAc4,6diS-GlcA), degradation product 7 + 5 H2O => D-xylose + 2 galactose + glucuronate + 2 H+ + 2 sulfate  (lysosome)
   MetaNetX MNXR101074

41. MAR07564, EC 3.1.6.12
   chondroitin sulfate E (GalNAc4,6diS-GlcA), degradation product 4 + H2O => chondroitin sulfate E (GalNAc4,6diS-GlcA), degradation product 5 + H+ + sulfate  (lysosome)
   Genes: ARSB
   MetaNetX MNXR104183

42. MAR07565, EC 3.4.16.5, 3.2.1.35, 3.1.6.4, 3.2.1.23
   chondroitin sulfate E (GalNAc4,6diS-GlcA), degradation product 5 + H2O => chondroitin sulfate E (GalNAc4,6diS-GlcA), degradation product 6 + H+ + sulfate  (lysosome)
   Genes: CTSA or HYAL2 or HYAL4 or SPAM1 or HYAL1 or GALNS or GLB1 or HYAL3
   MetaNetX MNXR104234

43. MAR07566, EC 3.2.1.52
   chondroitin sulfate E (GalNAc4,6diS-GlcA), degradation product 6 + H2O => chondroitin sulfate E (GalNAc4,6diS-GlcA), degradation product 7 + N-acetylgalactosamine  (lysosome)
   Genes: HEXB or HEXD or HEXA
   MetaNetX MNXR101835

44. MAR07559, EC 3.2.1.35, 3.2.1.52
   chondroitin sulfate E (GalNAc4,6diS-GlcA), free chain + 3 H2O => chondroitin sulfate E (GalNAc4,6diS-GlcA), degradation product 3 + 2 H+ + N-acetylgalactosamine + 2 sulfate  (lysosome)
   Genes: HEXB or HYAL2 or HYAL4 or SPAM1 or HYAL1 or HEXD or HYAL3 or HEXA
   MetaNetX MNXR101855